47839.7 (emmamglass/ProbioticsAndWomensHealth): Primary bile acid biosynthesis
Organism: Mycobacterium triplex
5 reactions and 12 genes.
The model file names no subsystems; reactions are grouped by the subsystem or pathway that their identifiers have in BiGG, VMH, KEGG or MetaCyc, so a group may be only a fragment of its pathway.
The model names genes by KEGG entries, such as blag:BLTE_09700. These are probably homologs, not this organism's own genes.

reaction | equation | compartment | EC | gene rule | PMID
rxn14274_c: 3alpha,7alpha-dihydroxy-5beta-cholestanoyl-CoA 25-epimerase | (25R)-3alpha,7alpha-Dihydroxy-5beta-cholestanoyl-CoA <=> (25S)-3alpha,7alpha-Dihydroxy-5beta-cholestanoyl-CoA | cytosol | 5.1.99.4 | blag:BLTE_09700 or aak:AA2016_6391 or psuu:Psuf_000870 or myo:OEM_12090 or mfj:MFLOJ_54940 or thu:AC731_008135 or bcm:Bcenmc03_6900 or mfj:MFLOJ_56990 or mfj:MFLOJ_44130 or mfj:MFLOJ_18500 or rop:ROP_24600 | -
rxn14311_c: 3alpha,7alpha,12alpha-trihydroxy-5beta-cholestan-26-oyl-CoA25-epimerase | (25R)-3alpha,7alpha,12alpha-Trihydroxy-5beta-cholestan-26-oyl-CoA <=> (25S)-3alpha,7alpha,12alpha-Trihydroxy-5beta-cholestan-26-oyl-CoA | cytosol | 5.1.99.4 | blag:BLTE_09700 or aak:AA2016_6391 or psuu:Psuf_000870 or myo:OEM_12090 or mfj:MFLOJ_54940 or thu:AC731_008135 or bcm:Bcenmc03_6900 or mfj:MFLOJ_56990 or mfj:MFLOJ_44130 or mfj:MFLOJ_18500 or rop:ROP_24600 | -
rxn03286_c: 3Alpha,7Alpha,24-Trihydroxy-5Beta-Cholestanoyl-Coa Hydro-Lyase [3Alpha,7Alpha-Dihydroxy-5Beta-Cholest-24-Enoyl-Coa-Forming] | H2O + 3alpha,7alpha-Dihydroxy-5beta-cholest-24-enoyl-CoA <=> 3alpha,7alpha,24-Trihydroxy-5beta-cholestanoyl-CoA | cytosol | 4.2.1.107 | pcay:FRD00_09620 | -
rxn15496_c: (24R,25R)-3alpha,7alpha,12alpha,24-tetrahydroxy-5beta-cholestanoyl-CoA hydro-lyase | (24R,25R)-3alpha,7alpha,12alpha,24-Tetrahydroxy-5beta-cholestan-26- oyl-CoA <=> H2O + 3alpha,7alpha,12alpha-Trihydroxy-5beta-cholest-24-enoyl-CoA | cytosol | 4.2.1.107 | pcay:FRD00_09620 | -
rxn15495_c: 3alpha,7alpha,12alpha,24-tetrahydroxy-5beta-cholestanoyl-CoA:NAD+ oxidoreductase | NAD + (24R,25R)-3alpha,7alpha,12alpha,24-Tetrahydroxy-5beta-cholestan-26- oyl-CoA <=> 3alpha,7alpha,12alpha-Trihydroxy-5beta-24-oxocholestanoyl-CoA + NADH + H+ | cytosol | 1.1.1.35 | pcay:FRD00_09620 | -